# Phosphatidylethanolamine Biosynthesis PE(18:3(9Z,12Z,15Z)/22:5(4Z,7Z,10Z,13Z,16Z)) (SMP0071544, PW072560)

Organism: Mus musculus
Category: Metabolite Pathway / Metabolic
Propagated by homology from PW016241

## Summary
Phosphatidylethanolamines (PE) are a class of phospholipids that incorporate a phosphoric acid headgroup into a diacylglycerol backbone. They are the second most abundant phospholipid in eukaryotic cell membranes, and contrary to phosphatidylcholine, it is concentrated with phosphatidylserine in the cell membrane's inner leaflet. In the visualization, all enzymes that are dark green in colour are membrane-localized. The first pathway synthesizes phosphatidylethanolamine from ethanolamine via the Kennedy pathway. First, the cytosol-localized enzyme choline/ethanolamine kinase catalyzes the conversion of choline into phosphocholine. Second, choline-phosphate cytidylyltransferase, localized to the endoplasmic reticulum membrane, catalyzes the conversion of phosphocholine to CDP-choline. Last, choline/ethanolaminephosphotransferase catalyzes phosphatidylcholine biosynthesis from CDP-choline. It requires either magnesium or manganese ions as cofactors. Phosphatidylethanolamine is also synthesized from phosphatidylserine at the mitochondrial inner membrane by phosphatidylserine decarboxylase. Phosphatidylserine, itself, is synthesized using a base-exchange reaction with phosphatidylcholine. This reaction is catalyzed by phosphatidylserine synthase which is located in the endoplasmic reticulum membrane.

## Reactions
1. PC(18:3(9Z,12Z,15Z)/22:5(4Z,7Z,10Z,13Z,16Z)) + L-Serine => Choline + PS(18:3(9Z,12Z,15Z)/22:5(4Z,7Z,10Z,13Z,16Z)); catalysed by Phosphatidylserine synthase 1 (Ptdss1); EC 2.7.8.-
2. Transport: PS(18:3(9Z,12Z,15Z)/22:5(4Z,7Z,10Z,13Z,16Z)) [Endoplasmic Reticulum Membrane] => PS(18:3(9Z,12Z,15Z)/22:5(4Z,7Z,10Z,13Z,16Z)) [Mitochondrial Inner Membrane]
3. PS(18:3(9Z,12Z,15Z)/22:5(4Z,7Z,10Z,13Z,16Z)) => PE(18:3(9Z,12Z,15Z)/22:5(4Z,7Z,10Z,13Z,16Z)) + Carbon dioxide; catalysed by Phosphatidylserine decarboxylase proenzyme, mitochondrial (Pisd)
4. Transport: PE(18:3(9Z,12Z,15Z)/22:5(4Z,7Z,10Z,13Z,16Z)) [Endoplasmic Reticulum Membrane] => PE(18:3(9Z,12Z,15Z)/22:5(4Z,7Z,10Z,13Z,16Z)) [Mitochondrial Inner Membrane]
5. Ethanolamine + Adenosine triphosphate => Adenosine diphosphate + Hydrogen Ion + O-Phosphoethanolamine; catalysed by Choline kinase alpha (Chka); EC 2.7.1.82
6. Cytidine triphosphate + O-Phosphoethanolamine => CDP-Ethanolamine + Pyrophosphate; catalysed by Ethanolamine-phosphate cytidylyltransferase (Pcyt2); EC 2.7.7.14
7. CDP-Ethanolamine + DG(18:3(9Z,12Z,15Z)/22:5(4Z,7Z,10Z,13Z,16Z)/0:0) => Cytidine monophosphate + PE(18:3(9Z,12Z,15Z)/22:5(4Z,7Z,10Z,13Z,16Z)); catalysed by Choline/ethanolaminephosphotransferase 1 (Cept1)

## Linked pathways
Phosphatidylcholine Biosynthesis via PC(18:3(9Z,12Z,15Z)/22:5(4Z,7Z,10Z,13Z,16Z))

## Proteins
Phosphatidylserine synthase 1 (Ptdss1, Q99LH2); Ethanolamine-phosphate cytidylyltransferase (Pcyt2, Q922E4); Choline kinase alpha (Chka, O54804); Choline/ethanolaminephosphotransferase 1 (Cept1, Q8BGS7); Phosphatidylserine decarboxylase proenzyme, mitochondrial (Pisd, Q8BSF4)

## Metabolites
Adenosine diphosphate; Adenosine triphosphate; CDP-Ethanolamine; Carbon dioxide; Choline; Cytidine monophosphate; Cytidine triphosphate; DG(18:3(9Z,12Z,15Z)/22:5(4Z,7Z,10Z,13Z,16Z)/0:0); Ethanolamine; Hydrogen Ion; L-Serine; O-Phosphoethanolamine; PC(18:3(9Z,12Z,15Z)/22:5(4Z,7Z,10Z,13Z,16Z)); PE(18:3(9Z,12Z,15Z)/22:5(4Z,7Z,10Z,13Z,16Z)); PS(18:3(9Z,12Z,15Z)/22:5(4Z,7Z,10Z,13Z,16Z)); Pyrophosphate

## References
PMID 19468303, PMID 15489334, PMID 15161093, PMID 21183079, PMID 10432300, PMID 16141072, PMID 6862014